One subsystem of auto (LikeScience/finding-community-objective-functions), a genome-scale metabolic model of an organism or community that the file does not name: 9 reactions and 5 genes.
The model file names no subsystems; reactions are grouped by the subsystem or pathway that their identifiers have in BiGG, VMH, KEGG or MetaCyc, so a group may be only a fragment of its pathway.

- NADP + 5-Amino-6--5-phosphoribitylaminouracil <=> H+ + NADPH + 5-Amino-6--5-phosphoribosylaminouracil in the cytosol. 5-amino-6-(5-phosphoribitylamino)uracil:NADP+ 1'-oxidoreductase (EC 1.1.1.193), encoded by CAETHG_RS01445. GENE_LIST: CAETHG_RS01445;Gene Name: CAETHG_RS01445;Enzyme Name: 5-amino-6-(5-phosphoribitylamino)uracil:NADP+ 1'-oxidoreductase_c0;EC: Unknown
- 3 H2O + GTP => PPi + H+ + Formate + 2,5-Diamino-6-(5'-phosphoribosylamino)-4-pyrimidineone in the cytosol. GTP 7,8-8,9-dihydrolase (pyrophosphate-forming) (EC 3.5.4.25), encoded by CAETHG_RS01435. GENE_LIST: CAETHG_RS01435;Gene Name: CAETHG_RS01435;Enzyme Name: GTP 7,8-8,9-dihydrolase (pyrophosphate-forming)_c0;EC: Unknown
- H+ + H2O + 2,5-Diamino-6-(5'-phosphoribosylamino)-4-pyrimidineone => NH3 + 5-Amino-6--5-phosphoribosylaminouracil in the cytosol. 2,5-Diamino-6-hydroxy-4-(5-phosphoribosylamino)-pyrimidine (EC 3.5.4.26), encoded by CAETHG_RS01445 and CAETHG_RS01445. GENE_LIST: (CAETHG_RS01445) and (CAETHG_RS01445);Gene Name: (CAETHG_RS01445) and (CAETHG_RS01445);Enzyme Name: 2,5-Diamino-6-hydroxy-4-(5-phosphoribosylamino)-pyrimidine_c0;EC: Unknown
- D-Ribulose5-phosphate => H+ + Formate + 3-4-dihydroxy-2-butanone4-phosphate in the cytosol. 3,4-Dihydroxy-2-butanone 4-phosphate synthase (EC 4.1.99.12), encoded by CAETHG_RS01435 and CAETHG_RS01435. GENE_LIST: (CAETHG_RS01435) and (CAETHG_RS01435);Gene Name: (CAETHG_RS01435) and (CAETHG_RS01435);Enzyme Name: 3,4-Dihydroxy-2-butanone 4-phosphate synthase_c0;EC: Unknown
- 4--1-D-Ribitylamino-5-aminouracil + 3-4-dihydroxy-2-butanone4-phosphate <=> H+ + 2 H2O + Phosphate + 6-7-Dimethyl-8--1-D-ribityllumazine in the cytosol. 6,7-Dimethyl-8-(1-D-ribityl)lumazine:6,7-dimethyl-8-(1-D-ribityl) (EC 2.5.1.78), encoded by CAETHG_RS01430. GENE_LIST: CAETHG_RS01430;Gene Name: CAETHG_RS01430;Enzyme Name: 6,7-Dimethyl-8-(1-D-ribityl)lumazine:6,7-dimethyl-8-(1-D-ribityl)_c0;EC: Unknown
- 2 6-7-Dimethyl-8--1-D-ribityllumazine => Riboflavin + 4--1-D-Ribitylamino-5-aminouracil in the cytosol. 6,7-Dimethyl-8-(1-D-ribityl)lumazine:6,7-dimethyl-8-(1-D-ribityl) (EC 2.5.1.9), encoded by CAETHG_RS01440. GENE_LIST: CAETHG_RS01440;Gene Name: CAETHG_RS01440;Enzyme Name: 6,7-Dimethyl-8-(1-D-ribityl)lumazine:6,7-dimethyl-8-(1-D-ribityl)_c0;EC: Unknown
- ATP + Riboflavin <=> ADP + FMN in the cytosol. ATP:riboflavin 5'-phosphotransferase (EC 2.7.1.26), encoded by CAETHG_RS16705 and CAETHG_RS16705. GENE_LIST: (CAETHG_RS16705) and (CAETHG_RS16705);Gene Name: (CAETHG_RS16705) and (CAETHG_RS16705);Enzyme Name: ATP:riboflavin 5'-phosphotransferase_c0;EC: Unknown
- ATP + FMN => PPi + FAD in the cytosol. ATP:FMN adenylyltransferase (EC 2.7.7.2), encoded by CAETHG_RS16705 and CAETHG_RS16705. GENE_LIST: (CAETHG_RS16705) and (CAETHG_RS16705);Gene Name: (CAETHG_RS16705) and (CAETHG_RS16705);Enzyme Name: ATP:FMN adenylyltransferase_c0;EC: Unknown
- H2O + 5-Amino-6--5-phosphoribitylaminouracil => H+ + Phosphate + 4--1-D-Ribitylamino-5-aminouracil in the cytosol. pyrimidine phosphatase (EC 3.1.3.-, 3.1.3.104), no gene assigned. GENE_LIST:;Gene Name:;Enzyme Name: pyrimidine phosphatase_c0;EC: Unknown

Genes: CAETHG_RS01440, CAETHG_RS01445, CAETHG_RS16705, CAETHG_RS01435, CAETHG_RS01430

Subsystem: Riboflavin metabolism